Lachnoclostridium_1 (cgj-tang/MAMBO_MCMC_run): One carbon pool by folate
Organism: an organism or community that the file does not name
8 reactions and 5 genes.
The model file names no subsystems; reactions are grouped by the subsystem or pathway that their identifiers have in BiGG, VMH, KEGG or MetaCyc, so a group may be only a fragment of its pathway.

- NADP + 5-Methyltetrahydrofolate <=> NADPH + H+ + 5-10-Methylenetetrahydrofolate in the cytosol_0. 5-methyltetrahydrofolate:NADP+ oxidoreductase (EC 1.5.1.20), encoded by kb|g.1050.peg.2591.
- NAD + 5-Methyltetrahydrofolate <=> NADH + H+ + 5-10-Methylenetetrahydrofolate in the cytosol_0. 5-methyltetrahydrofolate:NAD+ oxidoreductase (EC 1.5.1.20), encoded by kb|g.1050.peg.2591.
- NADP + 5-10-Methylenetetrahydrofolate <=> NADPH + 5-10-Methenyltetrahydrofolate in the cytosol_0. 5,10-methylenetetrahydrofolate:NADP+ oxidoreductase (EC 1.5.1.5), encoded by (kb|g.1050.peg.1035) and (kb|g.1050.peg.1035).
- H2O + 5-10-Methenyltetrahydrofolate <=> H+ + 10-Formyltetrahydrofolate in the cytosol_0. 5,10-Methenyltetrahydrofolate 5-hydrolase(decyclizing) (EC 3.5.4.9), encoded by ((kb|g.1050.peg.1035) and (kb|g.1050.peg.1035)) or (kb|g.1050.peg.2991).
- ATP + Formate + Tetrahydrofolate <=> ADP + Phosphate + 10-Formyltetrahydrofolate in the cytosol_0. Formate:tetrahydrofolate ligase (ADP-forming) (EC 6.3.4.3), encoded by kb|g.1050.peg.2991.
- ATP + 5-Formyltetrahydrofolate => ADP + Phosphate + 5-10-Methenyltetrahydrofolate in the cytosol_0. 5-Formyltetrahydrofolate cyclo-ligase (ADP-forming) (EC 6.3.3.2), encoded by kb|g.1050.peg.1863.
- NADP + Tetrahydrofolate <=> NADPH + H+ + Dihydrofolate in the cytosol_0. 5,6,7,8-Tetrahydrofolate:NADP+ oxidoreductase (EC 1.5.1.3), encoded by kb|g.1050.peg.544.
- NADP + Dihydrofolate <=> NADPH + H+ + Folate in the cytosol_0. Dihydrofolate:NADP+ oxidoreductase (EC 1.5.1.3), encoded by kb|g.1050.peg.544.